AGORA2 Bacillus cereus R309803: Glycolysis/gluconeogenesis
Organism: Bacillus cereus R309803
35 reactions and 69 genes.

1. 6-phospho-beta-glucosidase, EC 3.2.1.86
   H2O + Salicin 6-phosphate → 2-(Hydroxymethyl)phenol + D-Glucose 6-phosphate  (cytosol)
   Genes: BCERE0009_RS04450 or BCERE0009_RS24570 or WP_000931896.1 or WP_000145774.1 or BCERE0009_RS13710 or WP_000048739.1
   MetaNetX MNXR68225

2. alpha-D-Glucose 6-phosphate ketol-isomerase, EC 5.3.1.9
   D-Glucose 6-phosphate ⇌ beta-D-glucose 6-phosphate  (cytosol)
   Genes: BCERE0009_RS23240 or WP_000103667.1
   MetaNetX MNXR69084

3. beta-D-Glucose 6-phosphate ketol-isomerase, EC 5.3.1.9
   beta-D-glucose 6-phosphate ⇌ D-Fructose 6-phosphate  (cytosol)
   Genes: WP_000103667.1 or BCERE0009_RS23240
   MetaNetX MNXR82946

4. Phosphofructokinase, EC 2.7.1.11
   ATP + D-Fructose 6-phosphate → ADP + D-Fructose 1,6-bisphosphate + H+  (cytosol)
   Genes: 526968.3.4810_22.peg
   MetaNetX MNXR102507

5. Fructose-Bisphosphate Aldolase, EC 4.1.2.13
   D-Fructose 1,6-bisphosphate ⇌ Dihydroxyacetone phosphate + Glyceraldehyde 3-phosphate  (cytosol)
   Genes: 526968.3.5529_5.peg
   Rhea 14732; KEGG R01068; MetaNetX MNXR99459

6. Triose-Phosphate Isomerase, EC 5.3.1.1
   Dihydroxyacetone phosphate ⇌ Glyceraldehyde 3-phosphate  (cytosol)
   Genes: 526968.3.5359_45.peg
   KEGG R01015; MetaNetX MNXR104918

7. glyceraldehyde-3-phosphate dehydrogenase (NADP+) irreversible
   Glyceraldehyde 3-phosphate + H2O + NADP+ → 3-Phospho-D-glycerate + 2 H+ + NADPH  (cytosol)
   Genes: BCERE0009_RS03230

8. Phosphoglycerate Kinase, EC 2.7.2.3
   3-Phospho-D-glycerate + ATP ⇌ 3-Phospho-D-glyceroyl phosphate + ADP  (cytosol)
   Genes: 526968.3.5360_30.peg
   Rhea 14804; KEGG R01512; MetaNetX MNXR102538

9. Diphosphoglyceromutase, EC 5.4.2.4
   3-Phospho-D-glyceroyl phosphate ⇌ 2,3-bisphosphonato-D-glycerate(5-) + H+  (cytosol)
   Genes: BCERE0009_RS19775
   MetaNetX MNXR97765

10. Glyceraldehyde-3-Phosphate Dehydrogenase, EC 1.2.1.12, 1.2.1.59
   Glyceraldehyde 3-phosphate + NAD+ + phosphate ⇌ 3-Phospho-D-glyceroyl phosphate + H+ + NADH  (cytosol)
   Genes: 526968.3.5361_11.peg
   Rhea 10303; KEGG R01061; MetaNetX MNXR100040

11. D-Glyceraldehyde-3-phosphate:NADP+ oxidoreductase(phosphorylating), EC 1.2.1.13, 1.2.1.59
   Glyceraldehyde 3-phosphate + NADP+ + phosphate ⇌ 3-Phospho-D-glyceroyl phosphate + H+ + NADPH  (cytosol)
   Genes: 526968.3.4793_15.peg or 526968.3.661_12.peg
   MetaNetX MNXR50925

12. Phosphoglycerate Mutase, EC 5.4.2.1, 5.4.2.11, 5.4.2.12
   D-Glycerate 2-phosphate ⇌ 3-Phospho-D-glycerate  (cytosol)
   Genes: 526968.3.5358_34.peg
   Rhea 15904; KEGG R01518; MetaNetX MNXR102547

13. Fructose-Bisphosphatase, EC 3.1.3.11
   D-Fructose 1,6-bisphosphate + H2O → D-Fructose 6-phosphate + phosphate  (cytosol)
   Genes: 526968.3.5182_10.peg or 526968.3.5531_10.peg
   MetaNetX MNXR99465

14. Glucose-6-Phosphate Isomerase, EC 5.3.1.9
   D-Glucose 6-phosphate ⇌ D-Fructose 6-phosphate  (cytosol)
   Genes: 526968.3.5120_27.peg
   MetaNetX MNXR102535

15. Phosphoglucomutase, EC 5.4.2.2, 5.4.2.5, 5.4.2.8
   D-Glucose 1-phosphate ⇌ D-Glucose 6-phosphate  (cytosol)
   Genes: WP_001104180.1
   KEGG R08639; MetaNetX MNXR102548

16. Salicin 6 phosphate glucohydrolase, EC 3.2.1.86
   H2O + Salicin 6-phosphate → 2-(Hydroxymethyl)phenol + beta-D-glucose 6-phosphate  (cytosol)
   Genes: (BCERE0009_RS04450 or WP_000931896.1 or BCERE0009_RS24570 or WP_000145774.1 or BCERE0009_RS13710 or WP_000048739.1) or (WP_000048739.1 or BCERE0009_RS13710 or BCERE0009_RS24570 or WP_000931896.1 or WP_000145774.1 or BCERE0009_RS04450)
   MetaNetX MNXR54928

17. Arbutin 6-phosphate glucohydrolase, EC 3.2.1.86
   Arbutin 6-phosphate + H2O → D-Glucose 6-phosphate + Hydroquinone  (cytosol)
   Genes: BCERE0009_RS24570 or WP_000931896.1 or WP_000145774.1 or BCERE0009_RS04450 or WP_000048739.1 or BCERE0009_RS13710
   MetaNetX MNXR80352

18. Arbutin 6-phosphate glucohydrolase, EC 3.2.1.86
   Arbutin 6-phosphate + H2O → beta-D-glucose 6-phosphate + Hydroquinone  (cytosol)
   Genes: (WP_000048739.1 or BCERE0009_RS13710 or WP_000145774.1 or WP_000931896.1 or BCERE0009_RS24570 or BCERE0009_RS04450) or (BCERE0009_RS04450 or WP_000931896.1 or BCERE0009_RS24570 or WP_000145774.1 or BCERE0009_RS13710 or WP_000048739.1)
   MetaNetX MNXR79708

19. alcohol dehydrogenase (ethanol), EC 1.1.1.1, 1.1.1.71
   Ethanol + NAD+ ⇌ Acetaldehyde + H+ + NADH  (cytosol)
   Genes: (WP_000546051.1 or BCERE0009_RS12480 or WP_000644527.1 or WP_001158510.1 or BCERE0009_RS09725 or BCERE0009_RS20395 or BCERE0009_RS14055 or WP_000645237.1) or (BCERE0009_RS14055 or WP_000645237.1 or BCERE0009_RS20395 or BCERE0009_RS09725 or WP_000644527.1 or BCERE0009_RS12480 or WP_001158510.1 or WP_000546051.1)
   Rhea 25293; KEGG R00754; MetaNetX MNXR95725

20. Aldehyde Dehydrogenase (Acetaldehyde, NAD), EC 1.2.1.3, 1.2.1.5
   Acetaldehyde + H2O + NAD+ → Acetate + 2 H+ + NADH  (cytosol)
   Genes: WP_000667941.1 or WP_000028359.1 or BCERE0009_RS15830 or WP_000716465.1 or BCERE0009_RS05825
   Rhea 25297; KEGG R00710; MetaNetX MNXR95749

21. Acetyl Coenzyme A Synthetase, EC 6.2.1.1
   Acetate + ATP + CoA → Acetyl-CoA + AMP + Diphosphate  (cytosol)
   Genes: BCERE0009_RS22145
   Rhea 23179; KEGG R00235; MetaNetX MNXR95413

22. pyruvate dehydrogenase (dihydrolipoamide) reversible, EC 2.3.1.12
   S-Acetyldihydrolipoamide + CoA ⇌ Acetyl-CoA + dihydrolipoamide  (cytosol)
   Genes: BCERE0009_RS18365 or BCERE0009_RS11925
   MetaNetX MNXR55828

23. pyruvate dehydrogenase (dihydrolipoamide dehydrogenase), EC 1.8.1.4
   dihydrolipoamide + NAD+ → H+ + lipoamide + NADH  (cytosol)
   Genes: BCERE0009_RS18655 or BCERE0009_RS18360 or BCERE0009_RS11930
   MetaNetX MNXR55548

24. aldehyde dehydrogenase D glyceraldehyde NAD
   D-Glyceraldehyde + H2O + NAD+ → D-glycerate + 2 H+ + NADH  (cytosol)
   Genes: WP_000028359.1 or BCERE0009_RS15830 or WP_000667941.1 or BCERE0009_RS05825 or WP_000716465.1

25. 6-phospho-beta-glucosidase, EC 3.2.1.86
   6-Phospho-beta-D-glucosyl-(1,4)-D-glucose + H2O → D-Glucose 6-phosphate + D-glucose  (cytosol)
   Genes: (BCERE0009_RS13710 or WP_000048739.1 or BCERE0009_RS04450 or WP_000145774.1 or WP_000931896.1 or BCERE0009_RS24570) or (BCERE0009_RS13710 or WP_000048739.1 or BCERE0009_RS04450 or BCERE0009_RS24570 or WP_000931896.1 or WP_000145774.1)
   MetaNetX MNXR93692

26. Hexokinase (D-Glucose:ATP), EC 2.7.1.1, 2.7.1.2
   ATP + D-glucose → ADP + D-Glucose 6-phosphate + H+  (cytosol)
   Genes: BCERE0009_RS19795 or WP_000391713.1
   Rhea 17828; KEGG R00299; MetaNetX MNXR100612

27. Enolase, EC 4.2.1.11
   D-Glycerate 2-phosphate ⇌ H2O + Phosphoenolpyruvate  (cytosol)
   Genes: 526968.3.5357_3.peg
   Rhea 10167; KEGG R00658; MetaNetX MNXR97932

28. Pyruvate Kinase, EC 2.7.1.40
   ADP + H+ + Phosphoenolpyruvate → ATP + Pyruvate  (cytosol)
   Genes: 526968.3.3332_36.peg or 526968.3.4809_36.peg
   Rhea 18160; KEGG R00200; MetaNetX MNXR103371

29. L-Lactate Dehydrogenase, EC 1.1.1.27
   L-lactate + NAD+ ⇌ H+ + NADH + Pyruvate  (cytosol)
   Genes: (BCERE0009_RS08905 or WP_000828232.1 or WP_000715324.1 or BCERE0009_RS23180 or WP_000715331.1 or BCERE0009_RS23815) or (BCERE0009_RS23815 or WP_000715331.1 or WP_000828232.1 or WP_000715324.1 or BCERE0009_RS08905 or BCERE0009_RS23180)
   Rhea 23447; KEGG R00703; MetaNetX MNXR101040

30. phosphoenolpyruvate synthase, EC 2.7.9.2
   ATP + H2O + Pyruvate → AMP + 2 H+ + Phosphoenolpyruvate + phosphate  (cytosol)
   Genes: WP_000094223.1 or BCERE0009_RS13980
   MetaNetX MNXR4414

31. fructose-1-phosphate kinase, EC 2.7.1.56
   ATP + D-Fructose 1-phosphate → ADP + D-Fructose 1,6-bisphosphate + H+  (cytosol)
   Genes: (BCERE0009_RS08960 or WP_000603956.1) and (BCERE0009_RS17080 or WP_000640826.1)
   MetaNetX MNXR2301

32. glucose-1-phosphate adenylyltransferase, EC 2.7.7.27
   ATP + D-Glucose 1-phosphate + H+ → ADP alpha-D-glucoside(2-) + Diphosphate  (cytosol)
   Genes: BCERE0009_RS23150 and (BCERE0009_RS23155 or WP_000057617.1 or WP_000504145.1)
   MetaNetX MNXR33815

33. ATPD-glucose 6-phosphotransferase, EC 2.7.1.1
   ATP + beta D-glucose → ADP + beta-D-glucose 6-phosphate + H+  (cytosol)
   Genes: WP_000391713.1 or BCERE0009_RS19795
   MetaNetX MNXR5673

34. 3-Phospho-D-erythronate hydro-lyase
   3-Phospho-D-erythronate ⇌ H2O + Phosphoenol-4-deoxy-3-tetrulosonate  (cytosol)
   Genes: BCERE0009_RS23080 or WP_000403284.1

35. Phosphofructokinase, EC 2.7.1.11
   ATP + D-Tagatose 6-phosphate → ADP + H+ + D-Tagatose 1,6-biphosphate  (cytosol)
   Genes: ((WP_000640826.1 or BCERE0009_RS17080) and (WP_000603956.1 or BCERE0009_RS08960)) or BCERE0009_RS21745 or (WP_000148213.1 or BCERE0009_RS00045 or BCERE0009_RS00050) or WP_033665057.1
   MetaNetX MNXR4173